# Cardiolipin Biosynthesis CL(i-13:0/a-13:0/i-18:0/i-13:0) (SMP0055486, PW056403)

Organism: Homo sapiens
Category: Disease

## Steps
1. NADH + Dihydroxyacetone phosphate + Hydrogen Ion => NAD + Glycerol 3-phosphate; catalyst: Glycerol-3-phosphate dehydrogenase [NAD(+)], cytoplasmic (GPD1)
2. Isotridecanoyl-CoA + Glycerol 3-phosphate => Coenzyme A + LPA(i-13:0/0:0); catalyst: Glycerol-3-phosphate acyltransferase 1, mitochondrial (GPAM)
3. Anteisotridecanoyl-CoA + LPA(i-13:0/0:0) => Coenzyme A + PA(i-13:0/a-13:0); catalyst: 1-acyl-sn-glycerol-3-phosphate acyltransferase epsilon (AGPAT5)
4. Cytidine triphosphate + PA(i-13:0/a-13:0) => CDP-DG(i-13:0/a-13:0) + Pyrophosphate; catalyst: Phosphatidate cytidylyltransferase 2 (CDS2); EC 2.7.7.41
5. CDP-DG(i-13:0/a-13:0) + Glycerol 3-phosphate => Cytidine monophosphate + PGP(i-13:0/a-13:0); catalyst: CDP-diacylglycerol--glycerol-3-phosphate 3-phosphatidyltransferase, mitochondrial (PGS1); EC 2.7.8.5
6. PGP(i-13:0/a-13:0) + Water => PG(i-13:0/a-13:0) + Phosphate; catalyst: Phosphatidylglycerophosphatase and protein-tyrosine phosphatase 1 (PTPMT1)
7. CDP-DG(i-18:0/i-13:0) + PG(i-13:0/a-13:0) => Cytidine monophosphate + CL(i-13:0/a-13:0/i-18:0/i-13:0); catalyst: Cardiolipin synthase (CRLS1)

## Linked pathways
Glycolysis via Dihydroxyacetone phosphate

## Proteins
Phosphatidate cytidylyltransferase 2 (CDS2, O95674); Cardiolipin synthase (CRLS1, Q9UJA2); CDP-diacylglycerol--glycerol-3-phosphate 3-phosphatidyltransferase, mitochondrial (PGS1, Q32NB8); Glycerol-3-phosphate acyltransferase 1, mitochondrial (GPAM, Q9HCL2); Glycerol-3-phosphate dehydrogenase [NAD(+)], cytoplasmic (GPD1, P21695); Phosphatidylglycerophosphatase and protein-tyrosine phosphatase 1 (PTPMT1, Q8WUK0); 1-acyl-sn-glycerol-3-phosphate acyltransferase epsilon (AGPAT5, Q9NUQ2)

## Metabolites
Anteisotridecanoyl-CoA; CDP-DG(i-13:0/a-13:0); CDP-DG(i-18:0/i-13:0); CL(i-13:0/a-13:0/i-18:0/i-13:0); Coenzyme A; Cytidine monophosphate; Cytidine triphosphate; Dihydroxyacetone phosphate; Glycerol 3-phosphate; Hydrogen Ion; Isotridecanoyl-CoA; LPA(i-13:0/0:0); NAD; NADH; PA(i-13:0/a-13:0); PG(i-13:0/a-13:0); PGP(i-13:0/a-13:0); Phosphate; Pyrophosphate; Water

## Description
Cardiolipin (CL) is an important component of the inner mitochondrial membrane where it constitutes about 20% of the total lipid composition. It is essential for the optimal function of numerous enzymes that are involved in mitochondrial energy metabolism. (Wikipedia) Cardiolipin biosynthesis occurs mainly in the mitochondria, but there also exists an alternative synthesis route for CDP-diacylglycerol that takes place in the endoplasmic reticulum. This second route may supplement this pathway. All membrane-localized enzymes are coloured dark green in the image. First, dihydroxyacetone phosphate (or glycerone phosphate) from glycolysis is used by the cytosolic enzyme glycerol-3-phosphate dehydrogenase [NAD(+)] to synthesize sn-glycerol 3-phosphate. Second, the mitochondrial outer membrane enzyme glycerol-3-phosphate acyltransferase esterifies an acyl-group to the sn-1 position of sn-glycerol 3-phosphate to form 1-acyl-sn-glycerol 3-phosphate (lysophosphatidic acid or LPA). Third, the enzyme 1-acyl-sn-glycerol-3-phosphate acyltransferase converts LPA into phosphatidic acid (PA or 1,2-diacyl-sn-glycerol 3-phosphate) by esterifying an acyl-group to the sn-2 position of the glycerol backbone. PA is then transferred to the inner mitochondrial membrane to continue cardiolipin synthesis. Fourth, magnesium-dependent phosphatidate cytidylyltransferase catalyzes the conversion of PA into CDP-diacylglycerol. Fifth, CDP-diacylglycerol--glycerol-3-phosphate 3-phosphatidyltransferase synthesizes phosphatidylglycerophosphate (PGP). Sixth, phosphatidylglycerophosphatase and protein-tyrosine phosphatase dephosphorylates PGP to form phosphatidylglycerol (PG). Last, cardiolipin synthase catalyzes the synthesis of cardiolipin by transferring a phosphatidyl group from a second CDP-diacylglycerol to PG. It requires a divalent metal cation cofactor. Newly synthesized cardiolipins undergo remodeling, a process carried out by the enzyme tafazzin. A mutated tafazzin gene disrupts this post-synthetic remodeling and causes Barth syndrome (BTHS), an X-linked human disease (PMID: 16973164). BTHS patients seem to lack acyl specificity and consequently, many potential cardiolipin species can exist (PMID: 16226238).

## References
PMID 16678169, PMID 21173190, PMID 22409430, PMID 18238778, PMID 16460752, PMID 24549054, PMID 7772607, PMID 14702039, PMID 17974005